iJL208 with inactive CHTNDAe (jclachance/iJL208): Folate Metabolism
Organism: an organism or community that the file does not name
5 reactions and 3 genes.

- 7,8-Dihydrofolate + NADP+ ⇌ Folate + NADPH in the cytosol. Dihydrofolate reductase, encoded by Mfl383.
- 5-Formyltetrahydrofolate + H+ ⇌ H2O + 5,10-Methenyltetrahydrofolate in the cytosol. Aminomethyltransferase (EC 2.1.2.10), no gene assigned.
- H2O + 5,10-Methenyltetrahydrofolate ⇌ 10-Formyltetrahydrofolate + H+ in the cytosol. methenyltetrahydrofolate cyclohydrolase (EC 1.5.1.15, 3.5.4.9), encoded by Mfl167.
- 5,10-Methylenetetrahydrofolate + NADP+ ⇌ 5,10-Methenyltetrahydrofolate + NADPH in the cytosol. methylenetetrahydrofolate dehydrogenase (NADP) (EC 1.5.1.5), encoded by Mfl167.
- 5-Formyltetrahydrofolate + ATP → ADP + 5,10-Methenyltetrahydrofolate + Phosphate in the cytosol. 5-formethyltetrahydrofolate cyclo-ligase (EC 6.3.3.2), encoded by Mfl250.

Genes: Mfl383, Mfl250, Mfl167